One subsystem of SRR9222021.asm1 (Gibbons-Lab/2021_microbiome_course_data), a genome-scale metabolic model of an organism or community that the file does not name: 17 reactions and 15 genes.
The model file names no subsystems; reactions are grouped by the subsystem or pathway that their identifiers have in BiGG, VMH, KEGG or MetaCyc, so a group may be only a fragment of its pathway.

1. AAAN
   Acetaldehyde + Acetyl-CoA + H+ + NADH ⇌ S-acetoin + CoA + NAD+  (cytosol)
   Genes: k141_35_30 and k141_35_33

2. Alcohol dehydrogenase (butanol) NADP depnedent, EC 1.1.1.-, 1.1.1.1, 1.1.1.188, 1.1.1.2, 1.1.1.21
   Butanol + NADP+ → Butanal + H+ + NADPH  (cytosol)
   Genes: k141_35_22

3. Butanol synthase, EC 1.1.1.-
   Butanal + H+ + NADH ⇌ 1-Butanol + NAD+  (cytosol)
   Genes: k141_125_20 or k141_24_22 or k141_25_9 or k141_35_22

4. Butanol synthase (NADPH), EC 1.1.1.-, 1.1.1.1, 1.1.1.188, 1.1.1.2, 1.1.1.21
   Butanal + H+ + NADPH → 1-Butanol + NADP+  (cytosol)
   Genes: k141_35_22

5. 3-HYDROXYBUTYRATE-DEHYDROGENASE-RXN, EC 1.1.1.30
   (R)-3-Hydroxybutanoate + NAD+ ⇌ Acetoacetate + H+ + NADH  (cytosol)
   Genes: k141_24_22 or k141_35_307 or k141_51_39

6. R R  butanediol dehydrogenase, EC 1.1.1.4
   R R 2 3 Butanediol + NAD+ ⇌ R Acetoin + H+ + NADH  (cytosol)
   Genes: k141_129_99

7. Acetoin dehydrogenase, EC 1.1.1.303
   R Acetoin + NAD+ → Diacetyl + H+ + NADH  (cytosol)
   Genes: k141_121_54 or k141_129_101

8. ACTD_1
   Diacetyl + NADH + H+ → R Acetoin + NAD+  (cytosol)
   Genes: k141_123_65

9. Acetoin dehydrogenase
   R Acetoin + NADP+ → Diacetyl + H+ + NADPH  (cytosol)
   Genes: k141_121_54

10. SAOR
   Diacetyl + NADH + H+ → S-acetoin + NAD+  (cytosol)
   Genes: k141_123_65

11. Butyrate kinase, EC 2.7.2.7
   ATP + Butyrate (n-C4:0) ⇌ ADP + Butanoyl phosphate  (cytosol)

12. Phosphate butyryltransferase, EC 2.3.1.19
   Butanoyl-CoA + Phosphate ⇌ Butanoyl phosphate + CoA  (cytosol)
   Genes: k141_31_132

13. HCO3 equilibration reaction, EC 4.2.1.1
   CO2 + H2O ⇌ H+ + Bicarbonate  (cytosol)
   Genes: k141_68_40 (can also be spontaneous)

14. T2ECR
   Crotonoyl-CoA + H+ + NADPH → Butanoyl-CoA + NADP+  (cytosol)
   Genes: k141_129_59

15. BNOCA
   Butanoyl-CoA + H+ + NADPH → Butanal + CoA + NADP+  (cytosol)
   Genes: k141_35_22

16. Butyryl-coA reductase (NADH), EC 1.2.1.10, 1.2.1.57, 1.2.1.87
   Butanoyl-CoA + H+ + NADH → Butanal + CoA + NAD+  (cytosol)
   Genes: k141_35_22

17. VACOAI_2
   4 H+ + Vinylacetyl-CoA ⇌ Crotonyl-CoA  (cytosol)

Subsystem: Butanoate metabolism